output_orthofinder_from_LF82 (PaulineGHG/aucomana): UMP biosynthesis II
Organism: an organism or community that the file does not name
6 reactions and 16 genes.

1. Dihydroorotase
   (S)-dihydroorotate + H2O ⇌ H+ + N-carbamoyl-L-aspartate  (cytosol)
   Genes: EC042_1129

2. Aspartate carbamoyltransferase
   L-aspartate + carbamoyl phosphate ⇌ H+ + phosphate + N-carbamoyl-L-aspartate  (cytosol)
   Genes: (EC042_4723) or (EC042_4722)

3. CTP synthase
   L-glutamine + H2O → L-glutamate + ammonium  (cytosol)
   Genes: (EC042_3502) or (EC042_2268) or (EC042_2266) or (EC042_2979) or (EC042_3503) or (EC042_2708) or (EC042_1657) or (EC042_0524) or (EC042_0034) or (EC042_0702) or (EC042_0035)

4. Orotate phosphoribosyltransferase
   orotidine 5'-phosphate + diphosphate ⇌ 5-phospho-α-D-ribose 1-diphosphate + orotate  (cytosol)
   Genes: EC042_3948

5. Orotidine 5'-phosphate decarboxylase
   H+ + orotidine 5'-phosphate → CO2 + UMP  (cytosol)
   Genes: EC042_1406

6. Carbamoyl-phosphate synthase
   2 ATP + hydrogencarbonate + ammonium → 2 ADP + phosphate + carbamoyl phosphate + 2 H+  (cytosol)
   Genes: (EC042_0034) or (EC042_0035)